# Mismatch repair - Ligilactobacillus salivarius JCM1046
KEGG pathway lsj03430
Organism: Ligilactobacillus salivarius JCM1046 (Prokaryotes > Bacteria > Bacilli > Ligilactobacillus)
Genes are placed on KEGG's reference pathway by orthology. The organism may not use every step.
Class: Genetic Information Processing > Replication and repair

DNA mismatch repair (MMR) is a highly conserved biological pathway that plays a key role in maintaining genomic stability. MMR corrects DNA mismatches generated during DNA replication, thereby preventing mutations from becoming permanent in dividing cells. MMR also suppresses homologous recombination and was recently shown to play a role in DNA damage signaling. Defects in MMR are associated with genome-wide instability, predisposition to certain types of cancer including HNPCC, resistance to certain chemotherapeutic agents, and abnormalities in meiosis and sterility in mammalian systems. The Escherichia coli MMR pathway has been extensively studied and is well characterized. In E. coli, the mismatch-activated MutS-MutL-ATP complex licenses MutH to incise the nearest unmethylated GATC sequence. UvrD and an exonuclease generate a gap. This gap is filled by pol III and DNA ligase. The GATC sites are then methylated by Dam. Several human MMR proteins have been identified based on their homology to E. coli MMR proteins. These include human homologs of MutS and MutL. Although E. coli MutS and MutL proteins are homodimers, human MutS and MutL homologs are heterodimers. The role of hemimethylated dGATC sites as a signal for strand discrimination is not conserved from E. coli to human. Human MMR is presumed to be nick-directed in vivo, and is thought to discriminate daughter and template strands using a strand-specific nick.

Genes
  lig (LSJ_1376c): NAD-dependent DNA ligase [K01972; EC 6.5.1.2]
  dnaE (LSJ_0885): DNA polymerase III alpha subunit [K02337; EC 2.7.7.7]
  LSJ_3111c: DNA polymerase III, alpha subunit [K02337; EC 2.7.7.7]
  dnaN (LSJ_0002): DNA polymerase III, beta chain [K02338; EC 2.7.7.7]
  LSJ_3019: Putative DNA polymerase III, beta chain [K02338; EC 2.7.7.7]
  holA (LSJ_0742): DNA polymerase III, delta subunit [K02340; EC 2.7.7.7]
  holB (LSJ_1203c): DNA polymerase III, delta' subunit [K02341; EC 2.7.7.7]
  LSJ_0813c: DNA polymerase III alpha subunit [K02342; EC 2.7.7.7]
  dnaQ (LSJ_1142): DNA-directed DNA polymerase III, epsilon chain [K02342; EC 2.7.7.7]
  dnaX (LSJ_1208c): DNA polymerase III subunit gamma/tau [K02343; EC 2.7.7.7]
  LSJ_0008: Single-stranded DNA-binding protein [K03111]
  mutS (LSJ_1120c): DNA mismatch repair protein [K03555]
  mutL (LSJ_1119c): DNA mismatch repair protein [K03572]
  xseA (LSJ_0580): Exodeoxyribonuclease VII large subunit [K03601; EC 3.1.11.6]
  xseB (LSJ_0581): Exodeoxyribonuclease VII small subunit [K03602; EC 3.1.11.6]
  rep (LSJ_0264c): ATP-dependent DNA helicase [K03657; EC 5.6.2.4]
  LSJ_1329c: ATP-dependent DNA helicase Rep [K03657; EC 5.6.2.4]
  pcrA (LSJ_1377c): ATP-dependent DNA helicase UvrD/PcrA [K03657; EC 5.6.2.4]
  rep (LSJ_1441c): ATP-dependent DNA helicase [K03657; EC 5.6.2.4]
  dnaE (LSJ_0614): DNA polymerase III alpha subunit [K03763; EC 2.7.7.7]
  mutS (LSJ_1096c): DNA mismatch repair protein [K07456]
  recJ (LSJ_1079c): Single-stranded-DNA-specific exonuclease [K07462; EC 3.1.-.-]
